One subsystem of KBase model GCF_000218875.1, a genome-scale metabolic model of Zymomonas mobilis subsp. pomaceae ATCC 29192: 13 reactions and 11 genes.
The model file names no subsystems; reactions are grouped by the subsystem or pathway that their identifiers have in BiGG, VMH, KEGG or MetaCyc, so a group may be only a fragment of its pathway.

1. chorismate:L-glutamine aminotransferase, EC 2.6.1.85
   L-Glutamine + Chorismate <-> L-Glutamate + ADC  (cytosol)
   Genes: ZYMOP_RS05825 or ZYMOP_RS04985 or ZYMOP_RS05820
   KEGG R01716

2. 7,8-dihydropteroate:L-glutamate ligase (ADP-forming), EC 6.3.2.12, 6.3.2.17
   ATP + L-Glutamate + Dihydropteroate -> ADP + Phosphate + H+ + Dihydrofolate  (cytosol)
   Genes: ZYMOP_RS03270
   KEGG R02237

3. Tetrahydrofolate:L-glutamate gamma-ligase (ADP-forming), EC 6.3.2.17
   ATP + L-Glutamate + Tetrahydrofolate -> ADP + Phosphate + H+ + THF-L-glutamate  (cytosol)
   Genes: ZYMOP_RS03270
   KEGG R00942

4. 4-amino-4-deoxychorismate pyruvate-lyase, EC 4.1.3.38
   ADC -> Pyruvate + H+ + ABEE  (cytosol)
   Genes: ZYMOP_RS05830 and ZYMOP_RS04390
   KEGG R05553

5. 2-amino-4-hydroxy-6-hydroxymethyl-7,8-dihydropteridine-diphosphate:4-aminobenzoate 2-amino-4-hydroxydihydropteridine-6-methenyltransferase, EC 2.5.1.15
   ABEE + 2-Amino-4-hydroxy-6-hydroxymethyl-7-8-dihydropteridinediphosphate -> PPi + H+ + Dihydropteroate  (cytosol)
   Genes: ZYMOP_RS01395
   KEGG R03067

6. 2-amino-4-hydroxy-6-hydroxymethyl-7,8-dihydropteridine:4-aminobenzoate 2-amino-4-hydroxydihydropteridine-6-methenyltransferase, EC 2.5.1.15
   ABEE + 6-hydroxymethyl dihydropterin <-> H2O + Dihydropteroate  (cytosol)
   Genes: ZYMOP_RS01395
   KEGG R03066

7. GTP 8,9-hydrolase, EC 3.5.4.16
   H2O + GTP -> Formamidopyrimidine nucleoside triphosphate  (cytosol)
   Genes: ZYMOP_RS00400
   KEGG R00428

8. formamidopyrimidine nucleoside triphosphate amidohydrolase, EC 3.5.4.16
   H2O + Formamidopyrimidine nucleoside triphosphate <-> Formate + H+ + 2,5-Diaminopyrimidine nucleoside triphosphate  (cytosol)
   Genes: ZYMOP_RS00400
   KEGG R05046

9. 2,5-Diaminopyrimidine nucleoside triphosphate mutase, EC 3.5.4.16
   2,5-Diaminopyrimidine nucleoside triphosphate <-> 2,5-Diamino-6-(5'-triphosphoryl-3',4'-trihydroxy-2'-oxopentyl)- amino-4-oxopyrimidine  (cytosol)
   Genes: ZYMOP_RS00400
   KEGG R05048

10. 2-Amino-4-hydroxy-6-(erythro-1,2,3-trihydroxypropyl) dihydropteridine triphosphate hydrolase, EC 3.5.4.16
   2,5-Diamino-6-(5'-triphosphoryl-3',4'-trihydroxy-2'-oxopentyl)- amino-4-oxopyrimidine -> H2O + 7,8-Dihydroneopterin 3'-triphosphate  (cytosol)
   Genes: ZYMOP_RS00400
   KEGG R04639

11. 2-Amino-4-hydroxy-6-(erythro-1,2,3-trihydroxypropyl) dihydropteridine triphosphate phosphohydrolase (alkaline optimum), EC 3.1.3.1
   3 H2O + 7,8-Dihydroneopterin 3'-triphosphate -> 3 Phosphate + 3 H+ + Dihydroneopterin  (cytosol)
   Genes: ZYMOP_RS01710
   KEGG R04620

12. 2-amino-4-hydroxy-6-(D-erythro-1,2,3-trihydroxypropyl)-7,8-dihydropteridine glycolaldehyde-lyase, EC 4.1.2.25
   Dihydroneopterin <-> Glycolaldehyde + 6-hydroxymethyl dihydropterin  (cytosol)
   Genes: ZYMOP_RS01165
   KEGG R03504

13. ATP:2-amino-4-hydroxy-6-hydroxymethyl-7,8-dihydropteridine 6'-pyrophosphotransferase, EC 2.7.6.3
   ATP + 6-hydroxymethyl dihydropterin <-> AMP + H+ + 2-Amino-4-hydroxy-6-hydroxymethyl-7-8-dihydropteridinediphosphate  (cytosol)
   Genes: ZYMOP_RS07610
   KEGG R03503

Genes: ZYMOP_RS01395, ZYMOP_RS01165, ZYMOP_RS00400, ZYMOP_RS07610, ZYMOP_RS01710, ZYMOP_RS05830, ZYMOP_RS04390, ZYMOP_RS05825, ZYMOP_RS04985, ZYMOP_RS05820, ZYMOP_RS03270

Subsystem: Folate biosynthesis